Path2Models BMID000000141437: Nitrogen metabolism
Organism: Arcobacter butzleri ED-1
22 reactions and 14 genes.
The model assigns no subsystems; reactions are grouped by the KEGG pathway of their KEGG reaction, so a group may be only a fragment of its pathway. Arrows are two-way because the pipeline did not curate directions.

- H(+) + L-glutamine zwitterion + ADP + phosphate <-> NH4(+) + ATP + L-glutamate in the intracellular. L-Glutamate:ammonia ligase (ADP-forming) (EC 6.3.1.2), encoded by ABED_1719. KEGG R00253.
- H(+) + 2-oxoglutarate + L-glutamine zwitterion + NADPH <-> NADP(+) + 2 L-glutamate in the intracellular. L-Glutamate:NADP+ oxidoreductase (transaminating) (EC 1.4.1.13), encoded by ABED_1659 or ABED_1660 or ABED_0270 or ABED_0873 or ABED_0045. KEGG R00114.
- H(+) + NADH(2-) + 2-oxoglutarate + L-glutamine zwitterion <-> NAD(+) + 2 L-glutamate in the intracellular. L-glutamate:NAD+ oxidoreductase (transaminating) (EC 1.4.1.14), encoded by ABED_1659 or ABED_1660 or ABED_0270 or ABED_0873 or ABED_0045. KEGG R00093.
- H2O + NADP(+) + L-glutamate <-> H(+) + NH4(+) + 2-oxoglutarate + NADPH in the intracellular. L-Glutamate:NADP+ oxidoreductase (deaminating) (EC 1.4.1.13, 1.4.1.2, 1.4.1.3, 1.4.1.4), encoded by ABED_0270 or ABED_0873 or ABED_1659 or ABED_1660. KEGG R00248.
- H2O + NAD(+) + L-glutamate <-> H(+) + NADH(2-) + NH4(+) + 2-oxoglutarate in the intracellular. L-glutamate:NAD+ oxidoreductase (deaminating) (EC 1.4.1.2, 1.4.1.3, 1.4.1.4), encoded by ABED_0270 or ABED_0873 or ABED_1659 or ABED_1660. KEGG R00243.
- H(+) + NADH(2-) + nitrate <-> nitrite + H2O + NAD(+) in the intracellular. nitrite:NAD+ oxidoreductase (EC 1.17.3.2, 1.7.1.1, 1.7.1.2), encoded by ABED_0330 or ABED_0333. KEGG R00794.
- H2O + dinitrogen oxide + NAD(+) <-> H(+) + NADH(2-) + 2 nitric oxide in the intracellular. nitrous-oxide:NAD+ oxidoreductase (EC 1.7.1.14, 1.7.2.5, 1.7.99.7), encoded by ABED_1263. KEGG R02492.
- 5 H(+) + 3 NADH(2-) + nitrite <-> NH4(+) + 2 H2O + 3 NAD(+) in the intracellular. NIRBD-RXN.c (EC 1.6.6.-, 1.7.1.4), encoded by ABED_0322 or ABED_0323. KEGG R00787.
- 6 H(+) + nitrite + 6 ferrocytochrome c <-> NH4(+) + 2 H2O + 6 ferricytochrome c in the intracellular. ammonia:ferricytochrome-c oxidoreductase (EC 1.7.2.2), encoded by ABED_0322 or ABED_0323. KEGG R05712.
- H2O + 2 ferricytochrome c + dinitrogen oxide <-> 2 H(+) + 2 nitric oxide + 2 ferrocytochrome c in the intracellular. nitrous-oxide:ferricytochrome-c oxidoreductase (EC 1.7.2.5), encoded by ABED_1263. KEGG R00294.
- H2O + NADP(+) + dinitrogen oxide <-> H(+) + 2 nitric oxide + NADPH in the intracellular. nitrous-oxide:NADP+ oxidoreductase (EC 1.7.1.14, 1.7.2.5), encoded by ABED_1263. KEGG R09446.
- dinitrogen oxide + dinitrogen <-> hydrogen azide + nitric oxide in the intracellular. R09808 (EC 1.7.1.14), encoded by ABED_1263. KEGG R09808.
- H2O + dinitrogen oxide <-> NH4(+) + nitric oxide in the intracellular. R09809 (EC 1.7.1.14), encoded by ABED_1263. KEGG R09809.
- H2O + ATP + 6 a reduced flavodoxin + dinitrogen <-> 2 NH4(+) + 6 an oxidized flavodoxin + ADP + phosphate in the intracellular. Reduced flavodoxin:dinitrogen oxidoreductase (ATP-hydrolysing) (EC 1.19.6.1), encoded by ABED_1606. KEGG R05186.
- 8 H(+) + 8 reduced ferredoxin + 16 H2O + 16 ATP + dinitrogen <-> 2 NH4(+) + 8 oxidized ferredoxin + 16 ADP + 16 phosphate + H2 in the intracellular. reduced ferredoxin:dinitrogen oxidoreductase (ATP-hydrolysing) (EC 1.18.6.1), encoded by ABED_1606. KEGG R05185.
- nitrite + 2 oxidized ferredoxin + H2O <-> 2 reduced ferredoxin + nitrate in the intracellular. nitrite:ferredoxin oxidoreductase (EC 1.7.7.2), encoded by ABED_0330 or ABED_0333. KEGG R00791.
- 7 H(+) + nitrite + 6 reduced ferredoxin <-> NH4(+) + 6 oxidized ferredoxin + 2 H2O in the intracellular. Ammonia:ferredoxin oxidoreductase (EC 1.7.7.1), encoded by ABED_0322 or ABED_0323. KEGG R00790.
- 5 H(+) + nitrite + 3 NADPH <-> NH4(+) + 2 H2O + 3 NADP(+) in the intracellular. Nitrite reductase (NAD(P)H) (EC 1.7.1.4), encoded by ABED_0322 or ABED_0323. KEGG R00789.
- H(+) + nitrate + NADPH <-> nitrite + H2O + NADP(+) in the intracellular. nitrite:NADP+ oxidoreductase (EC 1.7.1.1, 1.7.1.2, 1.7.1.3), encoded by ABED_0330 or ABED_0333. KEGG R00796.
- nitrite + H2O + an oxidized electron acceptor <-> nitrate + AH2 in the intracellular. nitrite:acceptor oxidoreductase (EC 1.7.99.4), encoded by ABED_0330 or ABED_0333. KEGG R00798.
- H(+) + nitrite + H2O + flavin mononucleotide + acetaldehyde <-> FMNH2 + nitroethane + dioxygen in the intracellular. ethylnitronate:oxygen 2-oxidoreductase (nitrite-forming) (EC 1.13.12.16), encoded by ABED_0600. KEGG R00025.
- H(+) + bicarbonate <-> CO(2) + H2O in the intracellular. carbonate hydro-lyase (carbon-dioxide-forming) (EC 1.6.5.4, 4.2.1.1), encoded by ABED_0236. KEGG R00132, R10092.